One subsystem of Zymomonas mobilis subsp. mobilis ZM4 (ModelSEED/ProjectNotebooks), a genome-scale metabolic model of Zymomonas mobilis subsp. mobilis ZM4 = ATCC 31821: 9 reactions and 7 genes.
The model file names no subsystems; reactions are grouped by the subsystem or pathway that their identifiers have in BiGG, VMH, KEGG or MetaCyc, so a group may be only a fragment of its pathway.

- L-Aspartate + O2 → H+ + Iminoaspartate + H2O2 in the cytosol. L-aspartate oxidase (EC 1.4.3.16), encoded by peg_640.
- Iminoaspartate + Glycerone-phosphate → H+ + Phosphate + Quinolinate + 2 H2O in the cytosol. quinolinate synthase (EC 2.5.1.72), encoded by peg_1283.
- 2 H+ + PRPP + Quinolinate → PPi + Nicotinate ribonucleotide + CO2 in the cytosol. Nicotinate-nucleotide:pyrophosphate phosphoribosyltransferase (EC 2.4.2.19), encoded by peg_1282.
- PPi + Nicotinate ribonucleotide ⇌ H+ + Niacin + PRPP in the cytosol. Nicotinate D-ribonucleotide:pyrophosphate phosphoribosyltransferase (EC 2.4.2.11), encoded by GAP.
- Nicotinate ribonucleotide + ATP ⇌ PPi + Deamido-NAD in the cytosol. ATP:nicotinamide-nucleotide adenylyltransferase (EC 2.7.7.1, 2.7.7.18), encoded by peg_139.
- Deamido-NAD + ATP + NH3 → PPi + AMP + NAD in the cytosol. Deamino-NAD+:ammonia ligase (AMP-forming) (EC 6.3.1.5, 6.3.5.1), encoded by peg_1701.
- Deamido-NAD + H2O + L-Glutamine + ATP → PPi + AMP + NAD + L-Glutamate in the cytosol. Deamido-NAD+:L-glutamine amido-ligase (AMP-forming) (EC 6.3.5.1), encoded by peg_1701.
- Nicotinamide ribonucleotide + ATP ⇌ PPi + NAD in the cytosol. ATP:nicotinamide-nucleotide adenylyltransferase (EC 2.7.7.1, 2.7.7.18), encoded by peg_139.
- NAD + ATP ⇌ NADP + ADP in the cytosol. ATP:NAD+ 2'-phosphotransferase (EC 2.7.1.23), encoded by peg_166.

Genes: peg_640, peg_1283, GAP, peg_139, peg_1701, peg_1282, peg_166

Subsystem: Nicotinate and nicotinamide metabolism